Glycerophospholipid metabolism in Lactiplantibacillus plantarum WCFS1
Subsystem of (lab-lplawcfs1)-(Lactobacillus_plantarum_WCFS1).seqplus (SystemsBioinformatics/metadraft), a genome-scale metabolic model of Lactiplantibacillus plantarum WCFS1. It holds 7 reactions and 14 genes.
The model file names no subsystems; reactions are grouped by the subsystem or pathway that their identifiers have in BiGG, VMH, KEGG or MetaCyc, so a group may be only a fragment of its pathway.

- H2O + sn Glycero 3 phospho 1 inositol → sn Glycerol 3 phosphate + myo Inositol + H in the cytosol. Glycerophosphodiester phosphodiesterase Glycerophosphoinositol (EC 3.1.4.44), encoded by (lp_2344 or lp_1328 or lp_2582 or lp_1578)PROTEIN_ASSOCIATION: P_3.1.4.46SUBSYSTEM: S_PROTEIN_CLASS: 3.1.4.46.
- sn Glycerol 3 phosphate + O2 → Dihydroxyacetone phosphate + Hydrogen peroxide in the cytosol. glycerol 3 phosphate oxidase (EC 1.1.3.21), encoded by lp_0371PROTEIN_ASSOCIATION: GlpDSUBSYSTEM: S_PROTEIN_CLASS: 1.1.3.21.
- sn Glycerol 3 phosphate + NAD+ ⇌ H + Dihydroxyacetone phosphate + Nicotinamide adenine dinucleotide reduced in the cytosol. glycerol 3 phosphate dehydrogenase NAD (EC 1.1.1.8, 1.1.1.94), encoded by lp_0756PROTEIN_ASSOCIATION: GpsASUBSYSTEM: S_PROTEIN_CLASS: 1.1.1.94.
- H2O + Glycerophosphoserine → sn Glycerol 3 phosphate + L Serine + H in the cytosol. Glycerophosphodiester phosphodiesterase Glycerophosphoserine (EC 3.1.4.46), encoded by (lp_2344 or lp_1328 or lp_2582 or lp_1578)PROTEIN_ASSOCIATION: P_3.1.4.46SUBSYSTEM: S_PROTEIN_CLASS: 3.1.4.46.
- H2O + sn Glycero 3 phosphoethanolamine → Ethanolamine + H + sn Glycerol 3 phosphate in the cytosol. Glycerophosphodiester phosphodiesterase Glycerophosphoethanolamine (EC 3.1.4.2, 3.1.4.46), encoded by (lp_2344 or lp_1328 or lp_2582 or lp_1578)PROTEIN_ASSOCIATION: P_3.1.4.46SUBSYSTEM: S_PROTEIN_CLASS: 3.1.4.46.
- H2O + sn Glycero 3 phosphocholine → sn Glycerol 3 phosphate + Choline + H in the cytosol. Glycerophosphodiester phosphodiesterase sn Glycero 3 phosphocholine (EC 3.1.4.2, 3.1.4.46), encoded by (lp_2344 or lp_1328 or lp_2582 or lp_1578)PROTEIN_ASSOCIATION: P_3.1.4.46SUBSYSTEM: S_PROTEIN_CLASS: 3.1.4.46.
- H2O + Glycerophosphoglycerol → sn Glycerol 3 phosphate + H + Glycerol in the cytosol. Glycerophosphodiester phosphodiesterase Glycerophosphoglycerol (EC 3.1.4.46), encoded by (lp_2344 or lp_1328 or lp_2582 or lp_1578)PROTEIN_ASSOCIATION: P_3.1.4.46SUBSYSTEM: S_PROTEIN_CLASS: 3.1.4.46.